coumarins biosynthesis (engineered) in an organism or community that the file does not name
Subsystem of B_producta (DriesClose/Validation-PaRMMoSaHN), a genome-scale metabolic model of an organism or community that the file does not name. It holds 10 reactions and 10 genes.

reaction | equation | compartment | EC | gene rule | PMID
rxn00495_c0: L-phenylalanine ammonia-lyase (trans-cinnamate-forming) | L-Phenylalanine => NH3 + (E)-Cinnamate | cytosol | 4.3.1.23, 4.3.1.25 | OCPOBL_01410 or OCPOBL_11420 or OCPOBL_11455 or OCPOBL_11550 or OCPOBL_14640 or OCPOBL_25810 | -
rxn01613_c0: trans-Cinnamate:CoA ligase (AMP-forming) | ATP + CoA + (E)-Cinnamate => PPi + H+ + AMP + Cinnamoyl-CoA | cytosol | 6.2.1.12 | OCPOBL_00465 or OCPOBL_19090 or OCPOBL_28280 | -
rxn00530_c0: L-tyrosine ammonia-lyase (trans-p-hydroxycinnamate-forming) | L-Tyrosine => NH3 + 4-Coumarate | cytosol | 4.3.1.23, 4.3.1.25 | OCPOBL_01410 or OCPOBL_11420 or OCPOBL_11455 or OCPOBL_11550 or OCPOBL_14640 or OCPOBL_25810 | -
rxn01182_c0: 4-Coumarate:CoA ligase (AMP-forming) | ATP + CoA + 4-Coumarate => PPi + H+ + AMP + 4-Coumaroyl-CoA | cytosol | 6.2.1.12 | OCPOBL_00465 or OCPOBL_19090 or OCPOBL_28280 | -
rxn01427_c0: Caffeate:CoA ligase (AMP-forming) | ATP + CoA + Caffeate => PPi + H+ + AMP + Caffeoyl-CoA | cytosol | 6.2.1.12 | OCPOBL_00465 or OCPOBL_19090 or OCPOBL_28280 | -
rxn01426_c0: S-Adenosyl-L-methionine:caffeoyl-CoA 3-O-methyltransferase | S-Adenosyl-L-methionine + Caffeoyl-CoA <=> H+ + S-Adenosyl-homocysteine + Feruloyl-CoA | cytosol | 2.1.1.104 | OCPOBL_25435 | -
rxn04432_c0: S-adenosyl-L-methionine:caffeoyl-CoA 3-O-methyltransferase | S-Adenosyl-L-methionine + 5-Hydroxyferuloyl-CoA <=> 2 H+ + S-Adenosyl-homocysteine + Sinapoyl-CoA | cytosol | 2.1.1.104 | OCPOBL_25435 | -
rxn01571_c0: Ferulate:CoA ligase (AMP-forming) | ATP + CoA + Ferulate => PPi + H+ + AMP + Feruloyl-CoA | cytosol | 6.2.1.34 | OCPOBL_00465 or OCPOBL_19090 or OCPOBL_28280 | -
rxn01590_c0: Sinapate:CoA ligase (AMP-forming) | ATP + CoA + Sinapate => PPi + H+ + AMP + Sinapoyl-CoA | cytosol | 6.2.1.12 | OCPOBL_00465 or OCPOBL_19090 or OCPOBL_28280 | -
rxn04437_c0: 4-coumarate:CoA ligase (AMP-forming) | ATP + CoA + 5-Hydroxyferulate => PPi + AMP + 5-Hydroxyferuloyl-CoA | cytosol | 6.2.1.12 | OCPOBL_00465 or OCPOBL_19090 or OCPOBL_28280 | -

Genes: OCPOBL_01410, OCPOBL_11420, OCPOBL_11455, OCPOBL_11550, OCPOBL_14640, OCPOBL_25810, OCPOBL_00465, OCPOBL_19090, OCPOBL_28280, OCPOBL_25435